Metabolic pathways - Sinorhizobium sp. RAC02 (part 6 of 9)
KEGG pathway six01100
Organism: Sinorhizobium sp. RAC02 (Prokaryotes > Bacteria > Alphaproteobacteria > Sinorhizobium)
Projected from a reference pathway through KEGG orthologs, so not all of it need apply to this organism.

Further reactions
* 3-Oxopropanoate <=> Acetyl-CoA. 3-Oxopropanoate + CoA + NAD+ <=> Acetyl-CoA + CO2 + NADH + H+ (R00705, EC 1.2.1.18, 1.2.1.27). Catalysed by malonate-semialdehyde dehydrogenase (acetylating) / methylmalonate-semialdehyde dehydrogenase: mmsA (BSY16_2433).
* 3-Oxopropanoate <=> Acetyl-CoA. 3-Oxopropanoate + CoA + NADP+ <=> Acetyl-CoA + CO2 + NADPH + H+ (R00706, EC 1.2.1.18). Catalysed by malonate-semialdehyde dehydrogenase (acetylating) / methylmalonate-semialdehyde dehydrogenase: mmsA.
* Reduced FMN <=> FMN. Reduced FMN + NAD+ <=> FMN + NADH + H+ (R05705, EC 1.5.1.36). Catalysed by flavin-dependent trigonelline monooxygenase, reductase component: BSY16_4968, BSY16_5837.
* 2-Hydroxy-5-carboxymethylmuconate semialdehyde <=> 5-Carboxymethyl-2-hydroxymuconate. 2-Hydroxy-5-carboxymethylmuconate semialdehyde + NAD+ + H2O <=> 5-Carboxymethyl-2-hydroxymuconate + NADH + H+ (R04418, EC 1.2.1.60). Catalysed by 5-carboxymethyl-2-hydroxymuconic-semialdehyde dehydrogenase: hpaE (BSY16_3675).
* 5-Carboxymethyl-2-hydroxymuconate <=> 5-Carboxy-2-oxohept-3-enedioate (R04379, EC 5.3.3.10). Catalysed by 5-carboxymethyl-2-hydroxymuconate isomerase: BSY16_3676.
* Trimethylamine <=> 2-(Methylthio)ethanesulfonate. Trimethylamine + Coenzyme M <=> 2-(Methylthio)ethanesulfonate + Dimethylamine (R09124, EC 2.1.1.250). Catalysed by trimethylamine---corrinoid protein Co-methyltransferase: BSY16_2175, BSY16_238, BSY16_765.
* D-Tagaturonate <=> D-Altronate. D-Altronate + NAD+ <=> D-Tagaturonate + NADH + H+ (R02555, EC 1.1.1.58). Catalysed by tagaturonate reductase: BSY16_3157, BSY16_5681.
* 1-Dephospho-KDO2-lipid A <=> 1-PEtN-KDO2-lipid A. Phosphatidylethanolamine + 1-Dephospho-KDO2-lipid A <=> Diacylglycerol + 1-PEtN-KDO2-lipid A (R12202, EC 2.7.8.43). Catalysed by lipid A ethanolaminephosphotransferase: BSY16_472.
* Uracil <=> (Z)-3-Ureidoacrylate peracid. Uracil + Reduced FMN + Oxygen <=> (Z)-3-Ureidoacrylate peracid + FMN (R09936, EC 1.14.99.46). Catalysed by flavin reductase: BSY16_3677, rutF (BSY16_4526), BSY16_4981.
* 3-Aminopropanal <=> beta-Alanine. 3-Aminopropanal + NAD+ + H2O <=> beta-Alanine + NADH + H+ (R00904, EC 1.2.1.3). Catalysed by aldehyde dehydrogenase (NAD+): BSY16_3599, BSY16_5433, BSY16_6181, BSY16_73.
* dTDP-glucose <=> dTDP-4-oxo-6-deoxy-D-glucose. dTDP-glucose <=> dTDP-4-oxo-6-deoxy-D-glucose + H2O (R06513, EC 4.2.1.46). Catalysed by dTDP-glucose 4,6-dehydratase: BSY16_2143.
* UDP-N-acetyl-alpha-D-glucosamine <=> UDP-N-acetyl-2-amino-2-deoxy-D-glucuronate. UDP-N-acetyl-alpha-D-glucosamine + 2 NAD+ + H2O <=> UDP-N-acetyl-2-amino-2-deoxy-D-glucuronate + 2 NADH + 2 H+ (R00421, EC 1.1.1.136). Catalysed by UDP-N-acetyl-D-glucosamine dehydrogenase: BSY16_5224.
* 1D-myo-Inositol 3-phosphate <=> myo-Inositol. 1D-myo-Inositol 3-phosphate + H2O <=> myo-Inositol + Orthophosphate (R01187, EC 3.1.3.25). Catalysed by myo-inositol-1(or 4)-monophosphatase: BSY16_2186, BSY16_3900, BSY16_4509, BSY16_483, BSY16_5008, BSY16_5009.
* Agmatine <=> Putrescine. Agmatine + H2O <=> Putrescine + Urea (R01157, EC 3.5.3.11). Catalysed by agmatinase: speB (BSY16_1597).
* N4-Acetylaminobutanal <=> 4-Acetamidobutanoate. N4-Acetylaminobutanal + NAD+ + H2O <=> 4-Acetamidobutanoate + NADH + H+ (R05050, EC 1.2.1.3). Catalysed by aldehyde dehydrogenase (NAD+): BSY16_3599, BSY16_5433, BSY16_6181, BSY16_73.
* 5-Hydroxy-L-tryptophan <=> Serotonin. 5-Hydroxy-L-tryptophan <=> Serotonin + CO2 (R02701, EC 4.1.1.28). Catalysed by aromatic-L-amino-acid/L-tryptophan decarboxylase: BSY16_3673.
* 3,4-Dihydroxy-L-phenylalanine <=> Dopamine. 3,4-Dihydroxy-L-phenylalanine <=> Dopamine + CO2 (R02080, EC 4.1.1.28). Catalysed by aromatic-L-amino-acid/L-tryptophan decarboxylase: BSY16_3673.
* Sulfate <=> Adenylyl sulfate. ATP + Sulfate <=> Diphosphate + Adenylyl sulfate (R00529, EC 2.7.7.4). Catalysed by sulfate adenylyltransferase subunit 1: cysN (BSY16_1998); sulfate adenylyltransferase subunit 2: cysD (BSY16_1997).
* 3'-Phosphoadenylyl sulfate <=> Sulfite. Thioredoxin + 3'-Phosphoadenylyl sulfate <=> Thioredoxin disulfide + Sulfite + Adenosine 3',5'-bisphosphate (R02021, EC 1.8.4.8). Catalysed by phosphoadenosine phosphosulfate reductase: BSY16_1996.
* Sulfite <=> Hydrogen sulfide. Hydrogen sulfide + 3 NADP+ + 3 H2O <=> Sulfite + 3 NADPH + 3 H+ (R00858, EC 1.8.1.2). Catalysed by sulfite reductase (NADPH) hemoprotein beta-component: BSY16_1082.
* D-Galactose <=> alpha-D-Galactose (R10619, EC 5.1.3.3). Catalysed by aldose 1-epimerase: BSY16_3342, BSY16_5639.
* 1-Acyl-sn-glycerol 3-phosphate <=> Phosphatidate. Phosphatidate + CoA <=> 1-Acyl-sn-glycerol 3-phosphate + Acyl-CoA (R02241, EC 2.3.1.51). Catalysed by 1-acyl-sn-glycerol-3-phosphate acyltransferase: BSY16_3503.
* 3-(Methylthio)propanoyl-CoA <=> 3-(Methylthio)acryloyl-CoA. 3-(Methylthio)propanoyl-CoA + Acceptor <=> 3-(Methylthio)acryloyl-CoA + Reduced acceptor (R11130, EC 1.3.99.41). Catalysed by 3-(methylsulfanyl)propanoyl-CoA dehydrogenase: BSY16_2115, BSY16_2679.
* Prephenate <=> 3-(4-Hydroxyphenyl)pyruvate. Prephenate + NAD+ <=> 3-(4-Hydroxyphenyl)pyruvate + CO2 + NADH + H+ (R01728, EC 1.3.1.12). Catalysed by cyclohexadieny/prephenate dehydrogenase: BSY16_3504.
* L-Ornithine <=> D-Ornithine (R00672, EC 5.1.1.12). Catalysed by ornithine racemase: BSY16_5395.
* L-Arogenate <=> L-Phenylalanine. L-Arogenate <=> L-Phenylalanine + H2O + CO2 (R00691, EC 4.2.1.51). Catalysed by prephenate dehydratase: BSY16_2602.
* UDP-2-acetamido-4-amino-2,4,6-trideoxy-D-galactose <=> UDP-yelosamine. ATP + UDP-2-acetamido-4-amino-2,4,6-trideoxy-D-galactose + 2-Oxoglutarate <=> ADP + Orthophosphate + UDP-yelosamine (R13401, EC 6.3.2.65). Catalysed by UDP-2-acetamido-4-amino-2,4,6-trideoxy-alpha-D-galactose:2-oxoglutarate ligase: BSY16_5643.
* N,N'-Diacetyllegionaminate <=> CMP-N,N'-diacetyllegionaminate. CTP + N,N'-Diacetyllegionaminate <=> CMP-N,N'-diacetyllegionaminate + Diphosphate (R10182, EC 2.7.7.82). Catalysed by CMP-N,N'-diacetyllegionaminic acid synthase: BSY16_2621.
* N-Acylsphingosine <=> Glucosylceramide. UDP-glucose + N-Acylsphingosine <=> UDP + Glucosylceramide (R01497, EC 2.4.1.80). Catalysed by ceramide glucosyltransferase: BSY16_1050.
* D-Arginine <=> 5-Guanidino-2-oxopentanoate. D-Arginine + Acceptor + H2O <=> 5-Guanidino-2-oxopentanoate + Ammonia + Reduced acceptor (R11018, EC 1.4.99.6). Catalysed by D-arginine dehydrogenase: BSY16_1570.
* Hexadecanoic acid <=> Palmitoyl-CoA. ATP + Hexadecanoic acid + CoA <=> AMP + Palmitoyl-CoA + Diphosphate (R01280, EC 6.2.1.3). Catalysed by long-chain-fatty-acid---CoA ligase: BSY16_2719.
* Ubiquinone + NADH + H+ => Ubiquinol + NAD+. Ubiquinone + NADH + H+ + 4 H+ <=> Ubiquinol + NAD+ + 4 H+ (R11945, EC 7.1.1.2). Catalysed by NADH-quinone oxidoreductase subunit A: BSY16_1553; NADH-quinone oxidoreductase subunit B: BSY16_1552; NADH-quinone oxidoreductase subunit C: nuoC (BSY16_1551); NADH-quinone oxidoreductase subunit D: nuoD (BSY16_1550); NADH-quinone oxidoreductase subunit E: BSY16_1545, nuoE (BSY16_1548); NADH-quinone oxidoreductase subunit F: nuoF (BSY16_1546); NADH-quinone oxidoreductase subunit G: nuoG (BSY16_1544); NADH-quinone oxidoreductase subunit H: BSY16_1543; NADH-quinone oxidoreductase subunit I: BSY16_1542; NADH-quinone oxidoreductase subunit J: BSY16_1541; NADH-quinone oxidoreductase subunit K: BSY16_1540; NADH-quinone oxidoreductase subunit L: BSY16_1539; NADH-quinone oxidoreductase subunit M: BSY16_1538; NADH-quinone oxidoreductase subunit N: BSY16_1537.
* D-Ribose 5-phosphate <=> 5-Phospho-alpha-D-ribose 1-diphosphate. ATP + D-Ribose 5-phosphate <=> AMP + 5-Phospho-alpha-D-ribose 1-diphosphate (R01049, EC 2.7.6.1). Catalysed by ribose-phosphate pyrophosphokinase: prs (BSY16_365).
* Salicylate <=> 2,5-Dihydroxybenzoate. Salicylate + NADH + Oxygen + H+ <=> 2,5-Dihydroxybenzoate + NAD+ + H2O (R07709, EC 1.14.13.172). Catalysed by naphthalene 1,2-dioxygenase ferredoxin reductase component: BSY16_5589.
* Salicylate <=> 2,5-Dihydroxybenzoate. Salicylate + NADPH + Oxygen + H+ <=> 2,5-Dihydroxybenzoate + NADP+ + H2O (R07710, EC 1.14.13.172). Catalysed by naphthalene 1,2-dioxygenase ferredoxin reductase component: BSY16_5589.
* 2-Oxoadipate <=> Glutaryl-CoA. 2-Oxoadipate + CoA + NAD+ <=> Glutaryl-CoA + CO2 + NADH + H+ (R01933, EC 1.2.1.-). Catalysed by dihydrolipoyl dehydrogenase: lpdA; 2-oxoglutarate dehydrogenase E2 component (dihydrolipoamide succinyltransferase): sucB, BSY16_5182.
* 3-Dehydroshikimate <=> 3,4-Dihydroxybenzoate. 3-Dehydroshikimate <=> 3,4-Dihydroxybenzoate + H2O (R01627, EC 4.2.1.118). Catalysed by 3-dehydroshikimate dehydratase: BSY16_4235, BSY16_5040.
* Malonyl-[acyl-carrier protein] + Hexadecanoyl-[acp] <=> 3-Oxostearoyl-[acp]. Hexadecanoyl-[acp] + Malonyl-[acyl-carrier protein] <=> 3-Oxostearoyl-[acp] + Acyl-carrier protein + CO2 (R07762, EC 2.3.1.179, 2.3.1.41). Catalysed by 3-oxoacyl-[acyl-carrier-protein] synthase I: BSY16_2574; 3-oxoacyl-[acyl-carrier-protein] synthase II: fabF, BSY16_801, BSY16_802.
* 3-Oxostearoyl-[acp] <=> (3R)-3-Hydroxyoctadecanoyl-[acyl-carrier protein]. 3-Oxostearoyl-[acp] + NADPH + H+ <=> (3R)-3-Hydroxyoctadecanoyl-[acyl-carrier protein] + NADP+ (R07763, EC 1.1.1.100). Catalysed by 3-oxoacyl-[acyl-carrier protein] reductase: fabG, BSY16_1836, BSY16_3567, BSY16_4119, BSY16_4364, BSY16_4761, BSY16_4762, BSY16_5371, BSY16_6191.
* (3R)-3-Hydroxyoctadecanoyl-[acyl-carrier protein] <=> (2E)-Octadecenoyl-[acp]. (3R)-3-Hydroxyoctadecanoyl-[acyl-carrier protein] <=> (2E)-Octadecenoyl-[acp] + H2O (R07764, EC 2.3.1.-, 4.2.1.-). Catalysed by 3-hydroxyacyl-[acyl-carrier-protein] dehydratase: fabZ, BSY16_800.
* (2E)-Octadecenoyl-[acp] <=> Octadecanoyl-[acyl-carrier protein]. (2E)-Octadecenoyl-[acp] + NADH + H+ <=> Octadecanoyl-[acyl-carrier protein] + NAD+ (R07765, EC 1.3.1.9). Catalysed by enoyl-[acyl-carrier protein] reductase I: BSY16_2073, BSY16_2575; enoyl-[acyl-carrier protein] reductase II: BSY16_4302.
* Retinol <=> Retinal. Retinol + NAD+ <=> Retinal + NADH + H+ (R02124, EC 1.1.1.1). Catalysed by alcohol dehydrogenase: BSY16_1935; S-(hydroxymethyl)glutathione dehydrogenase / alcohol dehydrogenase: BSY16_1304.
* CoA <=> Acyl-carrier protein. CoA + Apo-[acyl-carrier protein] <=> Adenosine 3',5'-bisphosphate + Acyl-carrier protein (R01625, EC 2.7.8.7). Catalysed by holo-[acyl-carrier protein] synthase: acpS (BSY16_1785).
* Pantetheine 4'-phosphate <=> Dephospho-CoA. Dephospho-CoA + H2O <=> Pantetheine 4'-phosphate + AMP (R03036, EC 3.6.1.9). Catalysed by nucleoside triphosphate diphosphatase: BSY16_1078.
* Acetoacetyl-CoA <=> Acetoacetate. Succinyl-CoA + Acetoacetate <=> Succinate + Acetoacetyl-CoA (R00410, EC 2.8.3.5). Catalysed by 3-oxoacid CoA-transferase subunit A: BSY16_5907; 3-oxoacid CoA-transferase subunit B: BSY16_5906.
* Acetoacetyl-CoA <=> Acetoacetate. ATP + Acetoacetate + CoA <=> AMP + Diphosphate + Acetoacetyl-CoA (R01357, EC 6.2.1.16). Catalysed by acetoacetyl-CoA synthetase: BSY16_2445.
* Acetoacetyl-CoA <=> (S)-3-Hydroxybutanoyl-CoA. (S)-3-Hydroxybutanoyl-CoA + NADP+ <=> Acetoacetyl-CoA + NADPH + H+ (R01976, EC 1.1.1.157). Catalysed by 3-hydroxybutyryl-CoA dehydrogenase: BSY16_3486.
* (S)-3-Hydroxybutanoyl-CoA <=> (R)-3-Hydroxybutanoyl-CoA (R03276, EC 5.1.2.3). Catalysed by 3-hydroxyacyl-CoA dehydrogenase / enoyl-CoA hydratase / 3-hydroxybutyryl-CoA epimerase: BSY16_2683.
* (R)-3-Hydroxybutanoyl-CoA <=> Poly-beta-hydroxybutyrate. n (R)-3-Hydroxybutanoyl-CoA <=> Poly-beta-hydroxybutyrate + n CoA (R04254, EC 2.3.1.304). Catalysed by poly[(R)-3-hydroxyalkanoate] polymerase subunit PhaC: phaC (BSY16_1253).
* Poly-beta-hydroxybutyrate <=> (R)-3-((R)-3-Hydroxybutanoyloxy)butanoate. Poly-beta-hydroxybutyrate + H2O <=> Poly[(R)-3-hydroxybutanoate]x + (R)-3-((R)-3-Hydroxybutanoyloxy)butanoate (R05118, EC 3.1.1.75). Catalysed by poly(3-hydroxybutyrate) depolymerase: phaZ (BSY16_3148).
* 3-Oxopropanoate <=> beta-Alanine. L-Alanine + 3-Oxopropanoate <=> Pyruvate + beta-Alanine (R00907, EC 2.6.1.18). Catalysed by beta-alanine--pyruvate transaminase: BSY16_2321, BSY16_287.
* 3-Oxopropanoate <=> beta-Alanine. beta-Alanine + 2-Oxoglutarate <=> 3-Oxopropanoate + L-Glutamate (R00908, EC 2.6.1.19). Catalysed by 4-aminobutyrate aminotransferase: gabT, BSY16_5958.
* Propanoyl-CoA <=> Propanoyl phosphate. Propanoyl-CoA + Orthophosphate <=> Propanoyl phosphate + CoA (R00921, EC 2.3.1.8). Catalysed by phosphate acetyltransferase: pta.
* Methylmalonate <=> (R)-Methylmalonyl-CoA. Methylmalonate + CoA + ATP <=> (R)-Methylmalonyl-CoA + AMP + Diphosphate (R03383, EC 6.2.1.-). Catalysed by malonyl-CoA/methylmalonyl-CoA synthetase: BSY16_3654.
* Propanoyl-CoA <=> Enzyme N6-(S-propyldihydrolipoyl)lysine. Propanoyl-CoA + Enzyme N6-(dihydrolipoyl)lysine <=> CoA + Enzyme N6-(S-propyldihydrolipoyl)lysine (R10998, EC 2.3.1.168). Catalysed by 2-oxoisovalerate dehydrogenase E2 component (dihydrolipoyl transacylase): BSY16_5674.
* 2-Chloro-3-oxoadipate <=> 2,5-Dichloro-4-oxohex-2-enedioate. 2,5-Dichloro-4-oxohex-2-enedioate + 2 NADH + 2 H+ <=> 2-Chloro-3-oxoadipate + Hydrochloric acid + 2 NAD+ (R06848, EC 1.3.1.32). Catalysed by maleylacetate reductase: macA (BSY16_5880).
* 2,5-Dichloro-4-oxohex-2-enedioate <=> 2,5-Dichloro-carboxymethylenebut-2-en-4-olide. 2,5-Dichloro-carboxymethylenebut-2-en-4-olide + H2O <=> 2,5-Dichloro-4-oxohex-2-enedioate (R06835, EC 3.1.1.45). Catalysed by carboxymethylenebutenolidase: BSY16_2234.
* Fumarate <=> L-Aspartate. L-Aspartate <=> Fumarate + Ammonia (R00490, EC 4.3.1.1). Catalysed by aspartate ammonia-lyase: aspA (BSY16_4595).
* L-Glutamate <=> L-Glutamine. L-Glutamine + H2O <=> L-Glutamate + Ammonia (R00256, EC 3.5.1.2, 6.3.5.5). Catalysed by glutaminase: glsA (BSY16_1375); carbamoyl-phosphate synthase large subunit: carB; carbamoyl-phosphate synthase small subunit: carA; phosphoribosylformylglycinamidine synthase subunit PurQ / glutaminase: purQ.
* L-Glutamate <=> D-Glutamate (R00260, EC 5.1.1.3). Catalysed by glutamate racemase: murI (BSY16_1378).
* 2-Oxoglutarate <=> L-Glutamate. 2 L-Glutamate + NADP+ <=> L-Glutamine + 2-Oxoglutarate + NADPH + H+ (R00114, EC 1.4.1.13). Catalysed by glutamate synthase (NADPH) large chain: BSY16_3864; glutamate synthase (NADPH) small chain: gltD.
* L-Glutamate <=> (S)-1-Pyrroline-5-carboxylate. (S)-1-Pyrroline-5-carboxylate + NAD+ + 2 H2O <=> L-Glutamate + NADH + H+ (R00707, EC 1.2.1.88). Catalysed by RHH-type transcriptional regulator, proline utilization regulon repressor / proline dehydrogenase / delta 1-pyrroline-5-carboxylate dehydrogenase: BSY16_484.
* 2-Oxoglutarate <=> L-Glutamate. L-Glutamate + NAD+ + H2O <=> 2-Oxoglutarate + Ammonia + NADH + H+ (R00243, EC 1.4.1.2). Catalysed by glutamate dehydrogenase: BSY16_3193.
* Glyoxylate <=> 2-Hydroxy-3-oxopropanoate. 2 Glyoxylate <=> 2-Hydroxy-3-oxopropanoate + CO2 (R00013, EC 4.1.1.47). Catalysed by tartronate-semialdehyde synthase: gcl (BSY16_3077).
* Glyoxylate <=> Glycolate. Glycolate + NADP+ <=> Glyoxylate + NADPH + H+ (R00465, EC 1.1.1.79). Catalysed by glyoxylate/hydroxypyruvate reductase: BSY16_3020.
* (4R)-4-Hydroxy-2-oxoglutarate <=> L-erythro-4-Hydroxyglutamate. L-erythro-4-Hydroxyglutamate + 2-Oxoglutarate <=> (4R)-4-Hydroxy-2-oxoglutarate + L-Glutamate (R05052, EC 2.6.1.1). Catalysed by aspartate aminotransferase: BSY16_3260, BSY16_391, BSY16_4937.
* L-erythro-4-Hydroxyglutamate <=> L-1-Pyrroline-3-hydroxy-5-carboxylate. L-1-Pyrroline-3-hydroxy-5-carboxylate + NAD+ + 2 H2O <=> L-erythro-4-Hydroxyglutamate + NADH + H+ (R04444, EC 1.2.1.88). Catalysed by RHH-type transcriptional regulator, proline utilization regulon repressor / proline dehydrogenase / delta 1-pyrroline-5-carboxylate dehydrogenase: BSY16_484.
* L-erythro-4-Hydroxyglutamate <=> L-1-Pyrroline-3-hydroxy-5-carboxylate. L-1-Pyrroline-3-hydroxy-5-carboxylate + NADP+ + 2 H2O <=> L-erythro-4-Hydroxyglutamate + NADPH + H+ (R04445, EC 1.2.1.88). Catalysed by RHH-type transcriptional regulator, proline utilization regulon repressor / proline dehydrogenase / delta 1-pyrroline-5-carboxylate dehydrogenase: BSY16_484.
* L-erythro-4-Hydroxyglutamate <=> L-4-Hydroxyglutamate semialdehyde. L-erythro-4-Hydroxyglutamate + NADH + H+ <=> L-4-Hydroxyglutamate semialdehyde + NAD+ + H2O (R05051, EC 1.2.1.88). Catalysed by RHH-type transcriptional regulator, proline utilization regulon repressor / proline dehydrogenase / delta 1-pyrroline-5-carboxylate dehydrogenase: BSY16_484.
* (4R)-4-Hydroxy-2-oxoglutarate <=> L-erythro-4-Hydroxyglutamate. D-Aspartate + (4R)-4-Hydroxy-2-oxoglutarate <=> Oxaloacetate + L-erythro-4-Hydroxyglutamate (R05053, EC 2.6.1.21). Catalysed by D-alanine transaminase: BSY16_1075.
* Glyoxylate <=> Glycolate. Glycolate + Acceptor <=> Glyoxylate + Reduced acceptor (R00476, EC 1.1.99.14). Catalysed by glycolate dehydrogenase FAD-linked subunit: BSY16_2218; glycolate dehydrogenase FAD-binding subunit: BSY16_2217; glycolate dehydrogenase iron-sulfur subunit: BSY16_2216.
* Pyridoxine <=> Pyridoxine phosphate. ATP + Pyridoxine <=> ADP + Pyridoxine phosphate (R01909, EC 2.7.1.35). Catalysed by pyridoxine kinase: BSY16_3194.
* Hydroxypyruvate <=> 2-Hydroxy-3-oxopropanoate (R01394, EC 5.3.1.22). Catalysed by hydroxypyruvate isomerase: hyi (BSY16_3076), BSY16_4252.
* Glycine <=> L-2-Amino-3-oxobutanoic acid. Acetyl-CoA + Glycine <=> CoA + L-2-Amino-3-oxobutanoic acid (R00371, EC 2.3.1.29). Catalysed by glycine C-acetyltransferase: kbl (BSY16_434).
* Glycine <=> L-Threonine. L-Threonine <=> Glycine + Acetaldehyde (R00751, EC 4.1.2.48). Catalysed by threonine aldolase: BSY16_3863, BSY16_5570, BSY16_5733.
* L-Threonine <=> L-2-Amino-3-oxobutanoic acid. L-Threonine + NAD+ <=> L-2-Amino-3-oxobutanoic acid + NADH + H+ (R01465, EC 1.1.1.103). Catalysed by threonine 3-dehydrogenase: tdh (BSY16_435).
* L-Aspartate <=> D-Aspartate (R00491, EC 5.1.1.13). Catalysed by aspartate racemase: BSY16_723.
* Pyruvate <=> (S)-Lactate. (S)-Lactate + 2 Ferricytochrome c <=> Pyruvate + 2 Ferrocytochrome c + 2 H+ (R00196, EC 1.1.2.3). Catalysed by L-lactate dehydrogenase (cytochrome): BSY16_4880.
* Acetate <=> Acetyl adenylate. ATP + Acetate <=> Diphosphate + Acetyl adenylate (R00316, EC 6.2.1.1). Catalysed by acetyl-CoA synthetase: acs, BSY16_3470.
* Acetyl adenylate <=> Acetyl-CoA. Acetyl adenylate + CoA <=> AMP + Acetyl-CoA (R00236, EC 6.2.1.1). Catalysed by acetyl-CoA synthetase: acs, BSY16_3470.
* Acetaldehyde <=> Acetate. Acetaldehyde + NAD+ + H2O <=> Acetate + NADH + H+ (R00710, EC 1.2.1.3). Catalysed by aldehyde dehydrogenase (NAD+): BSY16_3599, BSY16_5433, BSY16_6181, BSY16_73.
* Acetaldehyde <=> Acetate. Acetaldehyde + NADP+ + H2O <=> Acetate + NADPH + H+ (R00711, EC 1.2.1.-). Catalysed by aldehyde dehydrogenase: BSY16_362.
* Phosphonoacetaldehyde <=> Phosphonoacetate. Phosphonoacetaldehyde + NAD+ + H2O <=> Phosphonoacetate + NADH + H+ (R04251, EC 1.2.1.-). Catalysed by phosphonoacetaldehyde dehydrogenase: phnY (BSY16_5627).
* Phosphonoacetate <=> Acetate. Phosphonoacetate + H2O <=> Acetate + Orthophosphate (R00318, EC 3.11.1.2). Catalysed by phosphonoacetate hydrolase: phnA (BSY16_5628).
* Methylphosphonate <=> alpha-D-Ribose 1-methylphosphonate 5-triphosphate. ATP + Methylphosphonate <=> alpha-D-Ribose 1-methylphosphonate 5-triphosphate + Adenine (R10185, EC 2.7.8.37). Catalysed by alpha-D-ribose 1-methylphosphonate 5-triphosphate synthase subunit PhnL: phnL (BSY16_5330); alpha-D-ribose 1-methylphosphonate 5-triphosphate synthase subunit PhnI: BSY16_5327; alpha-D-ribose 1-methylphosphonate 5-triphosphate synthase subunit PhnH: phnH (BSY16_5326); alpha-D-ribose 1-methylphosphonate 5-triphosphate synthase subunit PhnG: phnG (BSY16_5325).
* alpha-D-Ribose 1-methylphosphonate 5-triphosphate <=> alpha-D-Ribose 1-methylphosphonate 5-phosphate. alpha-D-Ribose 1-methylphosphonate 5-triphosphate + H2O <=> alpha-D-Ribose 1-methylphosphonate 5-phosphate + Diphosphate (R10186, EC 3.6.1.63). Catalysed by alpha-D-ribose 1-methylphosphonate 5-triphosphate diphosphatase: phnM (BSY16_5337).
* alpha-D-Ribose 1-methylphosphonate 5-phosphate <=> alpha-D-Ribose 1,2-cyclic phosphate 5-phosphate. alpha-D-Ribose 1-methylphosphonate 5-phosphate + S-Adenosyl-L-methionine + Reduced acceptor <=> alpha-D-Ribose 1,2-cyclic phosphate 5-phosphate + Methane + L-Methionine + 5'-Deoxyadenosine + Acceptor (R10204, EC 4.7.1.1). Catalysed by alpha-D-ribose 1-methylphosphonate 5-phosphate C-P lyase: BSY16_5328.
* alpha-D-Ribose 1,2-cyclic phosphate 5-phosphate <=> D-Ribose 1,5-bisphosphate. alpha-D-Ribose 1,2-cyclic phosphate 5-phosphate + H2O <=> D-Ribose 1,5-bisphosphate (R10205, EC 3.1.4.55). Catalysed by phosphoribosyl 1,2-cyclic phosphate phosphodiesterase: BSY16_1237.
* D-Ribose 1,5-bisphosphate <=> 5-Phospho-alpha-D-ribose 1-diphosphate. D-Ribose 1,5-bisphosphate + ATP <=> 5-Phospho-alpha-D-ribose 1-diphosphate + ADP (R06836, EC 2.7.4.23). Catalysed by ribose 1,5-bisphosphokinase: phnN (BSY16_5338).
* (S)-Lactate <=> Lactoyl-CoA. Lactoyl-CoA + Propanoate <=> (S)-Lactate + Propanoyl-CoA (R01449, EC 2.8.3.1). Catalysed by propionate CoA-transferase: BSY16_3751.
* Pyruvate <=> (R)-Lactate. (R)-Lactate + 2 Ferricytochrome c <=> Pyruvate + 2 Ferrocytochrome c + 2 H+ (R00197, EC 1.1.2.4). Catalysed by D-lactate dehydrogenase (cytochrome): BSY16_694.
* Pyruvate <=> Acetyl-CoA. Pyruvate + CoA + NAD+ <=> Acetyl-CoA + CO2 + NADH + H+ (R00209, EC 1.2.1.104). Catalysed by pyruvate dehydrogenase E1 component subunit alpha: pdhA (BSY16_1058); pyruvate dehydrogenase E1 component subunit beta: BSY16_1059; dihydrolipoyl dehydrogenase: lpdA; pyruvate dehydrogenase E2 component (dihydrolipoyllysine-residue acetyltransferase): BSY16_1060.
* Pyruvate <=> L-Cysteine. L-Cysteine + H2O <=> Hydrogen sulfide + Pyruvate + Ammonia (R00782, EC 4.4.1.13). Catalysed by cysteine-S-conjugate beta-lyase: metC.
* L-Cystine <=> Thiocysteine. L-Cystine + H2O <=> Pyruvate + Ammonia + Thiocysteine (R02408, EC 4.4.1.13). Catalysed by cysteine-S-conjugate beta-lyase: metC.
* L-Cysteate <=> 3-Sulfopyruvate. L-Cysteate + 2-Oxoglutarate <=> 3-Sulfopyruvate + L-Glutamate (R02433, EC 2.6.1.1). Catalysed by aspartate aminotransferase: BSY16_3260, BSY16_391, BSY16_4937.
* Pyruvate <=> D-Alanine. D-Alanine + 2-Oxoglutarate <=> Pyruvate + D-Glutamate (R01148, EC 2.6.1.21). Catalysed by D-alanine transaminase: BSY16_1075.
* D-Alanine <=> D-Alanyl-D-alanine. ATP + 2 D-Alanine <=> ADP + Orthophosphate + D-Alanyl-D-alanine (R01150, EC 6.3.2.4). Catalysed by D-alanine-D-alanine ligase: BSY16_626.
* Pyruvate <=> D-Alanine. D-Amino acid + Pyruvate <=> 2-Oxo acid + D-Alanine (R01344, EC 2.6.1.21). Catalysed by D-alanine transaminase: BSY16_1075.
* Pyruvate <=> Mercaptopyruvate. Mercaptopyruvate + Thioredoxin <=> Hydrogen sulfide + Pyruvate + Thioredoxin disulfide (R03105, EC 2.8.1.2). Catalysed by thiosulfate/3-mercaptopyruvate sulfurtransferase: BSY16_951.
* 3-Sulfinylpyruvate <=> 3-Sulfino-L-alanine. 3-Sulfino-L-alanine + 2-Oxoglutarate <=> 3-Sulfinylpyruvate + L-Glutamate (R02619, EC 2.6.1.1). Catalysed by aspartate aminotransferase: BSY16_3260, BSY16_391, BSY16_4937.
* L-Cysteine + [Enzyme]-cysteine <=> [Enzyme]-S-sulfanylcysteine. [Enzyme]-cysteine + L-Cysteine <=> [Enzyme]-S-sulfanylcysteine + L-Alanine (R07460, EC 2.8.1.7). Catalysed by cysteine desulfurase: BSY16_1331.
* Sulfoacetaldehyde <=> Acetyl phosphate. Sulfoacetaldehyde + Orthophosphate <=> Acetyl phosphate + Sulfite (R05651, EC 2.3.3.15). Catalysed by sulfoacetaldehyde acetyltransferase: xsc (BSY16_5823).
* Taurine <=> Sulfoacetaldehyde. Taurine + H2O + 2 Ferricytochrome c <=> Sulfoacetaldehyde + Ammonia + 2 Ferrocytochrome c + 2 H+ (R01685, EC 1.4.2.-). Catalysed by taurine dehydrogenase small subunit: BSY16_5825; taurine dehydrogenase large subunit: BSY16_5824.
* Mercaptopyruvate <=> L-Cysteine. L-Cysteine + 2-Oxoglutarate <=> Mercaptopyruvate + Glutamate (R00896, EC 2.6.1.1). Catalysed by aspartate aminotransferase: BSY16_3260, BSY16_391, BSY16_4937.
* Methylglyoxal <=> Hydroxyacetone. Methylglyoxal + NADH + H+ <=> Hydroxyacetone + NAD+ (R10718, EC 1.1.1.-). Catalysed by methylglyoxal reductase: BSY16_4849.
* Phosphoenolpyruvate <=> Pyruvate. Nucleoside triphosphate + Pyruvate <=> NDP + Phosphoenolpyruvate (R02320, EC 2.7.1.40). Catalysed by pyruvate kinase: pyk.
* Oxaloacetate <=> L-Aspartate. L-Aspartate + H2O + Oxygen <=> Oxaloacetate + Ammonia + Hydrogen peroxide (R00357, EC 1.4.3.16). Catalysed by L-aspartate oxidase: nadB.
* Glyoxylate <=> Glycolate. Glycolate + NAD+ <=> Glyoxylate + NADH + H+ (R00717, EC 1.1.1.26). Catalysed by glyoxylate reductase: BSY16_3034.
* 2-Oxoglutarate <=> Succinyl-CoA. 2-Oxoglutarate + CoA + NAD+ <=> Succinyl-CoA + CO2 + NADH + H+ (R08549, EC 1.2.1.105). Catalysed by 2-oxoglutarate dehydrogenase E1 component: sucA; dihydrolipoyl dehydrogenase: lpdA; 2-oxoglutarate dehydrogenase E2 component (dihydrolipoamide succinyltransferase): sucB, BSY16_5182.
* D-Glutamate <=> D-Glutamine. D-Glutamine + H2O <=> D-Glutamate + Ammonia (R01579, EC 3.5.1.2). Catalysed by glutaminase: glsA; phosphoribosylformylglycinamidine synthase subunit PurQ / glutaminase: purQ.
* (3S)-Citramalyl-CoA <=> (S)-2-Methylmalate. Succinyl-CoA + (S)-2-Methylmalate <=> Succinate + (3S)-Citramalyl-CoA (R03154, EC 2.8.3.22). Catalysed by itaconate CoA-transferase: BSY16_6075.
* Long-chain acyl-[acyl-carrier protein] <=> 5'-Methylthioadenosine. Acyl-[acyl-carrier protein] + S-Adenosyl-L-methionine <=> Acyl-carrier protein + 5'-Methylthioadenosine + N-Acyl-L-homoserine lactone (R08940, EC 2.3.1.184). Catalysed by acyl homoserine lactone synthase: BSY16_6089.
* 5'-Methylthioadenosine <=> 5'-S-Methyl-5'-thioinosine. 5'-Methylthioadenosine + H2O <=> 5'-S-Methyl-5'-thioinosine + Ammonia (R09660, EC 3.5.4.31). Catalysed by 5-methylthioadenosine/S-adenosylhomocysteine deaminase: BSY16_497, BSY16_5036.
* Succinate semialdehyde <=> 2,4-Dihydroxyhept-2-enedioate. Succinate semialdehyde + Pyruvate <=> 2,4-Dihydroxyhept-2-enedioate (R01647, EC 4.1.2.52). Catalysed by 4-hydroxy-2-oxoheptanedioate aldolase: BSY16_3156, hpaI (BSY16_3670), BSY16_6000, BSY16_6045.
* 2-Hydroxy-6-oxoocta-2,4,7-trienoate <=> 3-Vinylcatechol. 3-Vinylcatechol + Oxygen <=> 2-Hydroxy-6-oxoocta-2,4,7-trienoate (R05404, EC 1.13.11.2). Catalysed by catechol 2,3-dioxygenase: BSY16_1911.
* 2-Methylpropanoyl-CoA <=> 2-Methylprop-2-enoyl-CoA. 2-Methylpropanoyl-CoA + Acceptor <=> 2-Methylprop-2-enoyl-CoA + Reduced acceptor (R02661, EC 1.3.8.1, 1.3.8.7). Catalysed by butyryl-CoA dehydrogenase: BSY16_5677; acyl-CoA dehydrogenase: BSY16_3067, BSY16_4355, BSY16_548, BSY16_6073.
* 2-Methylprop-2-enoyl-CoA <=> (S)-3-Hydroxyisobutyryl-CoA. 2-Methylprop-2-enoyl-CoA + H2O <=> (S)-3-Hydroxyisobutyryl-CoA (R04224, EC 4.2.1.17). Catalysed by enoyl-CoA hydratase: BSY16_2810; 3-hydroxyacyl-CoA dehydrogenase / enoyl-CoA hydratase / 3-hydroxybutyryl-CoA epimerase: BSY16_2683.
* (S)-3-Hydroxyisobutyrate <=> (S)-Methylmalonate semialdehyde. (S)-3-Hydroxyisobutyrate + NAD+ <=> (S)-Methylmalonate semialdehyde + NADH + H+ (R05066, EC 1.1.1.31). Catalysed by 3-hydroxyisobutyrate dehydrogenase: mmsB (BSY16_5671), BSY16_843.
* (S)-Methylmalonate semialdehyde <=> Propanoyl-CoA. (S)-Methylmalonate semialdehyde + CoA + NAD+ <=> Propanoyl-CoA + CO2 + NADH + H+ (R00935, EC 1.2.1.27). Catalysed by malonate-semialdehyde dehydrogenase (acetylating) / methylmalonate-semialdehyde dehydrogenase: mmsA.
* (S)-Methylmalonate semialdehyde <=> Methylmalonate. (S)-Methylmalonate semialdehyde + NAD+ + H2O <=> Methylmalonate + NADH + H+ (R03869, EC 1.2.1.3). Catalysed by aldehyde dehydrogenase (NAD+): BSY16_3599, BSY16_5433, BSY16_6181, BSY16_73.
* (S)-Methylmalonate semialdehyde <=> L-3-Aminoisobutanoate. L-Alanine + (S)-Methylmalonate semialdehyde <=> Pyruvate + L-3-Aminoisobutanoate (R04187, EC 2.6.1.18). Catalysed by beta-alanine--pyruvate transaminase: BSY16_2321, BSY16_287.
* 2-Methylpropanoyl-CoA <=> [Dihydrolipoyllysine-residue (2-methylpropanoyl)transferase] S-(2-methylpropanoyl)dihydrolipoyllysine. 2-Methylpropanoyl-CoA + Enzyme N6-(dihydrolipoyl)lysine <=> CoA + [Dihydrolipoyllysine-residue (2-methylpropanoyl)transferase] S-(2-methylpropanoyl)dihydrolipoyllysine (R02662, EC 2.3.1.168). Catalysed by 2-oxoisovalerate dehydrogenase E2 component (dihydrolipoyl transacylase): BSY16_5674.
* D-Phenylalanine <=> Phenylpyruvate. D-Phenylalanine + H2O + Quinone <=> Phenylpyruvate + Ammonia + Hydroquinone (R01374, EC 1.4.5.1). Catalysed by D-amino-acid dehydrogenase: BSY16_3758, BSY16_5394, BSY16_5488.
* Phenylpyruvate <=> 2-Hydroxyphenylacetate. Phenylpyruvate + Oxygen <=> 2-Hydroxyphenylacetate + CO2 (R01372, EC 1.13.11.27). Catalysed by 4-hydroxyphenylpyruvate dioxygenase: hppD.
* D-Phenylalanine <=> Phenylpyruvate. D-Phenylalanine + 2-Oxoglutarate <=> Phenylpyruvate + D-Glutamate (R01582, EC 2.6.1.21). Catalysed by D-alanine transaminase: BSY16_1075.
* 2-Phenylacetamide <=> Phenylacetic acid. 2-Phenylacetamide + H2O <=> Phenylacetic acid + Ammonia (R02540, EC 3.5.1.4). Catalysed by amidase: BSY16_3660, BSY16_4456, BSY16_4863, BSY16_5919, BSY16_686.
* Benzene-1,2,4-triol <=> 2-Maleylacetate. Benzene-1,2,4-triol + Oxygen <=> 2-Maleylacetate (R03891, EC 1.13.11.37). Catalysed by hydroxyquinol 1,2-dioxygenase: BSY16_5879, BSY16_5887.
* Benzene-1,2,4-triol <=> 3-Hydroxy-cis,cis-muconate. Benzene-1,2,4-triol + Oxygen <=> 3-Hydroxy-cis,cis-muconate (R04061, EC 1.13.11.37). Catalysed by hydroxyquinol 1,2-dioxygenase: BSY16_5879, BSY16_5887.
* 2,5-Dihydroxybenzoate <=> Maleylpyruvate. 2,5-Dihydroxybenzoate + Oxygen <=> Maleylpyruvate (R02656, EC 1.13.11.4). Catalysed by gentisate 1,2-dioxygenase: gtdA (BSY16_5751).
* 3-Fumarylpyruvate <=> Fumarate + Pyruvate. 3-Fumarylpyruvate + H2O <=> Fumarate + Pyruvate (R01085, EC 3.7.1.20). Catalysed by fumarylpyruvate hydrolase: BSY16_3662, BSY16_5754.
* L-Phenylalanine <=> 2-Phenylacetamide. L-Phenylalanine + Oxygen <=> 2-Phenylacetamide + CO2 (R00698, EC 1.11.1.21). Catalysed by catalase-peroxidase: katG (BSY16_3537).
* L-Phenylalanine <=> Phenethylamine. L-Phenylalanine <=> Phenethylamine + CO2 (R00699, EC 4.1.1.28). Catalysed by aromatic-L-amino-acid/L-tryptophan decarboxylase: BSY16_3673.
* 4-Hydroxyphenylacetate <=> 3,4-Dihydroxyphenylacetate. 4-Hydroxyphenylacetate + Oxygen + NADH + H+ <=> 3,4-Dihydroxyphenylacetate + NAD+ + H2O (R02698, EC 1.14.14.9). Catalysed by 4-hydroxyphenylacetate 3-monooxygenase: BSY16_2360, BSY16_3678, BSY16_4601.
* Mandelonitrile <=> Prunasin. Prunasin + H2O <=> Mandelonitrile + D-Glucose (R02558, EC 3.2.1.21). Catalysed by beta-glucosidase: BSY16_3786.
* Prunasin <=> Amygdalin. Prunasin + D-Glucose <=> Amygdalin + H2O (R02985, EC 3.2.1.21). Catalysed by beta-glucosidase: BSY16_3786.
* Quercetin <=> Isoquercitrin. Isoquercitrin + H2O <=> Quercetin + beta-D-Glucose (R13065, EC 3.2.1.21). Catalysed by beta-glucosidase: BSY16_3786.
* 4-Coumaryl alcohol <=> p-Hydroxyphenyl lignin (R04007, EC 1.11.1.21). Catalysed by catalase-peroxidase: katG.
